One subsystem of Path2Models BMID000000142182, a genome-scale metabolic model of Mesorhizobium australicum (strain LMG 24608 / HAMBI 3006 / WSM2073): 5 reactions and 5 genes.
The model assigns no subsystems; reactions are grouped by the KEGG pathway of their KEGG reaction, so a group may be only a fragment of its pathway. Arrows are two-way because the pipeline did not curate directions.

1. D-Glucarate hydro-lyase, EC 4.2.1.40
   H2O + 5-dehydro-4-deoxy-D-glucarate(2-) ⇌ D-glucarate  (intracellular)
   Genes: MESAU_RS25385 [Mesau_05205]
   KEGG R02752

2. D-glucarate hydro-lyase, EC 4.2.1.40
   H2O + 2-dehydro-3-deoxy-D-glucarate(2-) ⇌ D-glucarate  (intracellular)
   Genes: MESAU_RS25385 [Mesau_05205]
   KEGG R08056

3. L-Gulono-1,4-lactone lactonohydrolase, EC 3.1.1.17, 3.1.1.25
   H2O + L-gulono-1,4-lactone ⇌ H(+) + L-gulonate  (intracellular)
   Genes: MESAU_RS05130 [Mesau_01043]
   KEGG R02933

4. UDP-glucose:NAD+ 6-oxidoreductase, EC 1.1.1.22
   H2O + UDP-D-glucose(2-) + 2 NAD(+) ⇌ 3 H(+) + 2 NADH(2-) + UDP-alpha-D-glucuronate(3-)  (intracellular)
   Genes: MESAU_RS01185 [Mesau_00241]
   KEGG R00286

5. L-galactose:NAD+ 1-oxidoreductase, EC 1.1.1.122, 1.1.1.316
   H(+) + NADH(2-) + L-galactono-1,4-lactone ⇌ L-galactopyranose + NAD(+)  (intracellular)
   Genes: MESAU_RS08630 [Mesau_01754] or MESAU_RS21830 [Mesau_04476]
   KEGG R07675

Subsystem: Ascorbate and aldarate metabolism